Transport, Inner Membrane in an organism or community that the file does not name (part 1 of 2)
Subsystem of 100 (emmaatlls/git_repository_emma), a genome-scale metabolic model of an organism or community that the file does not name. It holds 185 reactions and 56 genes.
The model file names no subsystems; reactions are grouped by the subsystem or pathway that their identifiers have in BiGG, VMH, KEGG or MetaCyc, so a group may be only a fragment of its pathway.

reaction | equation | compartment | EC | gene rule | PMID
1,2 diacylglycerol transport via flipping (periplasm to cytoplasm, n-C12:0) | 1,2-Diacyl-sn-glycerol (didodecanoyl, n-C12:0) [periplasm] -> 1,2-Diacyl-sn-glycerol (didodecanoyl, n-C12:0) [cytosol] | several | - | - | -
1,2 diacylglycerol transport via flipping (periplasm to cytoplasm, n-C14:0) | 1,2-Diacyl-sn-glycerol (ditetradecanoyl, n-C14:0) [periplasm] -> 1,2-Diacyl-sn-glycerol (ditetradecanoyl, n-C14:0) [cytosol] | several | - | - | -
1,2 diacylglycerol transport via flipping (periplasm to cytoplasm, n-C14:1) | 1,2-Diacyl-sn-glycerol (ditetradec-7-enoyl, n-C14:1) [periplasm] -> 1,2-Diacyl-sn-glycerol (ditetradec-7-enoyl, n-C14:1) [cytosol] | several | - | - | -
1,2 diacylglycerol transport via flipping (periplasm to cytoplasm, n-C16:1) | 1,2-Diacyl-sn-glycerol (dihexadec-9-enoyl, n-C16:1) [periplasm] -> 1,2-Diacyl-sn-glycerol (dihexadec-9-enoyl, n-C16:1) [cytosol] | several | - | - | -
1,2 diacylglycerol transport via flipping (periplasm to cytoplasm, n-C18:0) | 1,2-Diacyl-sn-glycerol (dioctadecanoyl, n-C18:0) [periplasm] -> 1,2-Diacyl-sn-glycerol (dioctadecanoyl, n-C18:0) [cytosol] | several | - | - | -
2 5 diketo D gluconate transport via proton symport  reversible  periplasm | 2,5-diketo-D-gluconate [periplasm] + H+ [periplasm] -> 2,5-diketo-D-gluconate [cytosol] + H+ [cytosol] | several | - | - | -
2-Acyl-sn-glycero-3-phosphatidate (n-C16:0) transporter via facilitated diffusion (periplasm) | 2-hexadecanoyl-sn-glycerol 3-phosphate [periplasm] -> 2-hexadecanoyl-sn-glycerol 3-phosphate [cytosol] | several | - | - | -
2-Acyl-sn-glycero-3-phosphatidate (n-C18:1) transporter via facilitated diffusion (periplasm) | 2-octadec-11-enoyl-sn-glycerol 3-phosphate [periplasm] -> 2-octadec-11-enoyl-sn-glycerol 3-phosphate [cytosol] | several | - | - | -
2-Acyl-sn-glycero-3-phosphoethanolamine (n-C12:0) transporter via facilitated diffusion (periplasm) | 2-Acyl-sn-glycero-3-phosphoethanolamine (n-C12:0) [periplasm] -> 2-Acyl-sn-glycero-3-phosphoethanolamine (n-C12:0) [cytosol] | several | - | - | -
2-Acyl-sn-glycero-3-phosphoethanolamine (n-C14:0) transporter via facilitated diffusion (periplasm) | 2-Acyl-sn-glycero-3-phosphoethanolamine (n-C14:0) [periplasm] -> 2-Acyl-sn-glycero-3-phosphoethanolamine (n-C14:0) [cytosol] | several | - | - | -
2-Acyl-sn-glycero-3-phosphoethanolamine (n-C14:1) transporter via facilitated diffusion (periplasm) | 2-Acyl-sn-glycero-3-phosphoethanolamine (n-C14:1) [periplasm] -> 2-Acyl-sn-glycero-3-phosphoethanolamine (n-C14:1) [cytosol] | several | - | - | -
2-Acyl-sn-glycero-3-phosphoethanolamine (n-C16:1) transporter via facilitated diffusion (periplasm) | 2-Acyl-sn-glycero-3-phosphoethanolamine (n-C16:1) [periplasm] -> 2-Acyl-sn-glycero-3-phosphoethanolamine (n-C16:1) [cytosol] | several | - | - | -
2-Acyl-sn-glycero-3-phosphoethanolamine (n-C18:0) transporter via facilitated diffusion (periplasm) | 2-Acyl-sn-glycero-3-phosphoethanolamine (n-C18:0) [periplasm] -> 2-Acyl-sn-glycero-3-phosphoethanolamine (n-C18:0) [cytosol] | several | - | - | -
2-Acyl-sn-glycero-3-phosphoethanolamine (n-C18:1) transporter via facilitated diffusion (periplasm) | 2-Acyl-sn-glycero-3-phosphoethanolamine (n-C18:1) [periplasm] -> 2-Acyl-sn-glycero-3-phosphoethanolamine (n-C18:1) [cytosol] | several | - | - | -
2-Acyl-sn-glycero-3-phosphoglycerol (n-C12:0) transporter via facilitated diffusion (periplasm) | 2-Acyl-sn-glycero-3-phosphoglycerol (n-C12:0) [periplasm] -> 2-Acyl-sn-glycero-3-phosphoglycerol (n-C12:0) [cytosol] | several | - | - | -
2-Acyl-sn-glycero-3-phosphoglycerol (n-C14:0) transporter via facilitated diffusion (periplasm) | 2-Acyl-sn-glycero-3-phosphoglycerol (n-C14:0) [periplasm] -> 2-Acyl-sn-glycero-3-phosphoglycerol (n-C14:0) [cytosol] | several | - | - | -
2-Acyl-sn-glycero-3-phosphoglycerol (n-C14:1) transporter via facilitated diffusion (periplasm) | 2-Acyl-sn-glycero-3-phosphoglycerol (n-C14:1) [periplasm] -> 2-Acyl-sn-glycero-3-phosphoglycerol (n-C14:1) [cytosol] | several | - | - | -
2-Acyl-sn-glycero-3-phosphoglycerol (n-C16:0) transporter via facilitated diffusion (periplasm) | 2-Acyl-sn-glycero-3-phosphoglycerol (n-C16:0) [periplasm] -> 2-Acyl-sn-glycero-3-phosphoglycerol (n-C16:0) [cytosol] | several | - | - | -
2-Acyl-sn-glycero-3-phosphoglycerol (n-C16:1) transporter via facilitated diffusion (periplasm) | 2-Acyl-sn-glycero-3-phosphoglycerol (n-C16:1) [periplasm] -> 2-Acyl-sn-glycero-3-phosphoglycerol (n-C16:1) [cytosol] | several | - | - | -
2-Acyl-sn-glycero-3-phosphoglycerol (n-C18:0) transporter via facilitated diffusion (periplasm) | 2-Acyl-sn-glycero-3-phosphoglycerol (n-C18:0) [periplasm] -> 2-Acyl-sn-glycero-3-phosphoglycerol (n-C18:0) [cytosol] | several | - | - | -
2-Acyl-sn-glycero-3-phosphoglycerol (n-C18:1) transporter via facilitated diffusion (periplasm) | 2-Acyl-sn-glycero-3-phosphoglycerol (n-C18:1) [periplasm] -> 2-Acyl-sn-glycero-3-phosphoglycerol (n-C18:1) [cytosol] | several | - | - | -
3OXOADPt LPAREN pp RPAREN | 3-Oxoadipate [periplasm] + H+ [periplasm] -> 3-Oxoadipate [cytosol] + H+ [cytosol] | several | - | DNMBOK_00922 | -
4-hydroxybenzoate transport out via antiporter | 4-Hydroxybenzoate [cytosol] + H+ [periplasm] -> 4-Hydroxybenzoate [periplasm] + H+ [cytosol] | several | - | DNMBOK_04389 | -
5-Dehydro-D-gluconate transport via proton symport, reversible (periplasm) | 5-Dehydro-D-gluconate [periplasm] + H+ [periplasm] -> 5-Dehydro-D-gluconate [cytosol] + H+ [cytosol] | several | - | DNMBOK_03741 | -
Acetaldehyde reversible transport (periplasm) | Acetaldehyde [periplasm] <-> Acetaldehyde [cytosol] | several | - | none (spontaneous) | -
Acetate transport out via proton symport (periplasm) | Acetate [periplasm] + H+ [periplasm] -> Acetate [cytosol] + H+ [cytosol] | several | - | - | -
Adenosine transport in via proton symport (periplasm) | Adenosine [periplasm] + H+ [periplasm] -> Adenosine [cytosol] + H+ [cytosol] | several | - | DNMBOK_03211 | -
2-oxoglutarate reversible transport via symport (periplasm) | 2-Oxoglutarate [periplasm] + H+ [periplasm] -> 2-Oxoglutarate [cytosol] + H+ [cytosol] | several | - | DNMBOK_00922 | -
Ampicilin transport  periplasm | Ampicillin [periplasm] -> Ampicillin [cytosol] | several | - | - | -
L-arginine transport via ABC system (periplasm) | L-Arginine [periplasm] + ATP [cytosol] + H2O [cytosol] -> ADP [cytosol] + L-Arginine [cytosol] + H+ [cytosol] + Phosphate [cytosol] | several | 3.6.3.21 | DNMBOK_04694 | -
Arsenite transporter via sodium antiport (periplasm) | Arsenite [cytosol] + Sodium [periplasm] -> Arsenite [periplasm] + Sodium [cytosol] | several | - | DNMBOK_02867 | -
L-aspartate transport via ABC system (periplasm) | L-Aspartate [periplasm] + ATP [cytosol] + H2O [cytosol] -> ADP [cytosol] + L-Aspartate [cytosol] + H+ [cytosol] + Phosphate [cytosol] | several | 3.6.3.21 | DNMBOK_01900 | -
Succinate:aspartate antiporter (periplasm) | L-Aspartate [periplasm] + Succinate [cytosol] <-> L-Aspartate [cytosol] + Succinate [periplasm] | several | - | - | -
Succinate transport via proton symport (2 H) (periplasm) | 2 H+ [periplasm] + Succinate [periplasm] -> 2 H+ [cytosol] + Succinate [cytosol] | several | - | DNMBOK_01038 or DNMBOK_03889 | -
Aspartate transport via proton symport (2 H) (periplasm) | L-Aspartate [periplasm] + 2 H+ [periplasm] -> L-Aspartate [cytosol] + 2 H+ [cytosol] | several | - | DNMBOK_03889 | -
Butyrate transport via sodium symport (periplasm) | Butyrate (n-C4:0) [periplasm] + Sodium [periplasm] -> Butyrate (n-C4:0) [cytosol] + Sodium [cytosol] | several | - | - | -
Benzoate transport in via proton symport  2H | Benzoate [periplasm] + 2 H+ [periplasm] -> Benzoate [cytosol] + 2 H+ [cytosol] | several | - | - | -
Calcium transport via ABC system (periplasm) | ATP [cytosol] + Calcium [periplasm] + H2O [cytosol] -> ADP [cytosol] + Calcium [cytosol] + H+ [cytosol] + Phosphate [cytosol] | several | 3.6.3.8 | - | -
Lysine/Cadaverine antiporter (periplasm) | 1,5-Diaminopentane [cytosol] + H+ [periplasm] + L-Lysine [periplasm] -> 1,5-Diaminopentane [periplasm] + H+ [cytosol] + L-Lysine [cytosol] | several | - | - | -
Catechol transport via diffusion   periplasm | Catechol [periplasm] <-> Catechol [cytosol] | several | - | - | -
Chloramphenicol transport via diffusion  periplasm to cytosol | Chloramphenicol [periplasm] -> Chloramphenicol [cytosol] | several | - | - | -
CO2 transporter via diffusion (periplasm) | CO2 [periplasm] <-> CO2 [cytosol] | several | - | none (spontaneous) | -
Creatine transport via proton symport  reversible  periplasm | Creatine cytosol [periplasm] + H+ [periplasm] -> Creatine cytosol [cytosol] + H+ [cytosol] | several | - | DNMBOK_00922 | -
L-carnitine transport via ABC system (periplasm) | ATP [cytosol] + L-Carnitine [periplasm] + H2O [cytosol] -> ADP [cytosol] + L-Carnitine [cytosol] + H+ [cytosol] + Phosphate [cytosol] | several | - | DNMBOK_02533 or DNMBOK_03760 | -
Chromate transport via ABC system (periplasm) | ATP [cytosol] + Chromate [periplasm] + H2O [cytosol] -> ADP [cytosol] + Chromate [cytosol] + H+ [cytosol] + Phosphate [cytosol] | several | - | DNMBOK_05098 | -
Copper transport via ABC system (periplasm) | ATP [cytosol] + Copper [periplasm] + H2O [cytosol] -> ADP [cytosol] + Copper [cytosol] + H+ [cytosol] + Phosphate [cytosol] | several | 3.6.3.4 | DNMBOK_02877 | -
Cyanate transport via proton symport  periplasm | Hydrogen cyanide [periplasm] + H+ [periplasm] -> Hydrogen cyanide [cytosol] + H+ [cytosol] | several | - | - | -
L-cysteine export via ABC system (cytoplasm to periplasm) | ATP [cytosol] + L-Cysteine [cytosol] + H2O [cytosol] -> ADP [cytosol] + L-Cysteine [periplasm] + H+ [cytosol] + Phosphate [cytosol] | several | 3.6.3.21 | DNMBOK_03463 | -
L-cysteine export via facilitated transport | L-Cysteine [cytosol] -> L-Cysteine [periplasm] | several | - | DNMBOK_01062 | -
Cytidine transport in via proton symport (periplasm) | Cytidine [periplasm] + H+ [periplasm] -> Cytidine [cytosol] + H+ [cytosol] | several | - | DNMBOK_03211 | -
Co transport via diffusion (periplasm to cytosol) | Carbon monoxide [periplasm] <-> Carbon monoxide [cytosol] | several | - | none (spontaneous) | -
Deoxyadenosine transport in via proton symport (periplasm) | Deoxyadenosine [periplasm] + H+ [periplasm] -> Deoxyadenosine [cytosol] + H+ [cytosol] | several | - | DNMBOK_03211 | -
D-alanine transport via ABC peptide transporter | D-Alanine [periplasm] + ATP [cytosol] + H2O [cytosol] -> ADP [cytosol] + D-Alanine [cytosol] + H+ [cytosol] + Phosphate [cytosol] | several | - | - | -
Deoxycytidine transport in via proton symport (periplasm) | Deoxycytidine [periplasm] + H+ [periplasm] -> Deoxycytidine [cytosol] + H+ [cytosol] | several | - | DNMBOK_03211 | -
Deoxyguanosine transport in via proton symport (periplasm) | Deoxyguanosine [periplasm] + H+ [periplasm] -> Deoxyguanosine [cytosol] + H+ [cytosol] | several | - | DNMBOK_03211 | -
Deoxyinosine transport in via proton symport (periplasm) | Deoxyinosine [periplasm] + H+ [periplasm] -> Deoxyinosine [cytosol] + H+ [cytosol] | several | - | DNMBOK_03211 | -
Deoxyuridine transport in via proton symport (periplasm) | Deoxyuridine [periplasm] + H+ [periplasm] -> Deoxyuridine [cytosol] + H+ [cytosol] | several | - | DNMBOK_03211 | -
Fatty-acid--CoA ligase (isovalerate transport via vectoral Co-A coupling) | 3-Methylbutanoic acid [periplasm] + ATP [cytosol] + CoA [cytosol] + H+ [periplasm] -> AMP [cytosol] + H+ [cytosol] + Isovaleryl-CoA [cytosol] + Diphosphate [cytosol] | several | - | - | -
Fatty-acid--CoA ligase (pentanoate / valerate transport via vectoral Co-A coupling) | ATP [cytosol] + CoA [cytosol] + H+ [periplasm] + Pentanoate [periplasm] -> AMP [cytosol] + H+ [cytosol] + Diphosphate [cytosol] + Pentanoyl-CoA [cytosol] | several | - | - | -
Formaldehyde transport via diffusion (periplasm) | Formaldehyde [periplasm] <-> Formaldehyde [cytosol] | several | - | none (spontaneous) | -
Iron (III) transport via ABC system (GTP) (periplasm) | Iron (Fe3+) [periplasm] + GTP [cytosol] + H2O [cytosol] -> Iron (Fe3+) [cytosol] + GDP [cytosol] + H+ [cytosol] + Phosphate [cytosol] | several | - | DNMBOK_01495 | -
Enterochelin transport2 via ABC system periplasm | ATP [cytosol] + Enterochelin [cytosol] + H2O [cytosol] -> ADP [cytosol] + Enterochelin [periplasm] + H+ [cytosol] + Phosphate [cytosol] | several | - | DNMBOK_03463 | -
Enterochelin transport (secretion) | Enterochelin [cytosol] + H+ [periplasm] -> Enterochelin [periplasm] + H+ [cytosol] | several | - | DNMBOK_00130 | -
Formamide transport | Formamide [cytosol] <-> Formamide [periplasm] | several | - | - | -
L-fucose transport via proton symport (periplasm) | L-Fucose [periplasm] + H+ [periplasm] -> L-Fucose [cytosol] + H+ [cytosol] | several | - | DNMBOK_03598 | -
Fumarate transport via proton symport (2 H) (periplasm) | Fumarate [periplasm] + 2 H+ [periplasm] -> Fumarate [cytosol] + 2 H+ [cytosol] | several | - | DNMBOK_03889 | -
D-galacturonate transport via proton symport, reversible (periplasm) | D-Galacturonate [periplasm] + H+ [periplasm] -> D-Galacturonate [cytosol] + H+ [cytosol] | several | - | DNMBOK_03580 or DNMBOK_03708 | -
D-gluconate transport via proton symport, reversible (periplasm) | D-Gluconate [periplasm] + H+ [periplasm] -> D-Gluconate [cytosol] + H+ [cytosol] | several | - | DNMBOK_03741 | -
D-glucuronate transport via proton symport, reversible (periplasm) | D-Glucuronate [periplasm] + H+ [periplasm] -> D-Glucuronate [cytosol] + H+ [cytosol] | several | - | DNMBOK_03580 or DNMBOK_03708 | -
D-glucose transport in via proton symport (periplasm) | D-Glucose [periplasm] + H+ [periplasm] -> D-Glucose [cytosol] + H+ [cytosol] | several | - | DNMBOK_02707 | -
L-glutamine transport via ABC system (periplasm) | ATP [cytosol] + L-Glutamine [periplasm] + H2O [cytosol] -> ADP [cytosol] + L-Glutamine [cytosol] + H+ [cytosol] + Phosphate [cytosol] | several | 3.6.3.21 | DNMBOK_02533 | -
Glutarate reversible transport via symport  periplasm | Glutarate [periplasm] + H+ [periplasm] -> Glutarate [cytosol] + H+ [cytosol] | several | - | DNMBOK_00922 | -
L-glutamate transport via ABC system (periplasm) | ATP [cytosol] + L-Glutamate [periplasm] + H2O [cytosol] -> ADP [cytosol] + L-Glutamate [cytosol] + H+ [cytosol] + Phosphate [cytosol] | several | 3.6.3.21 | DNMBOK_01900 | -
Glycerol transport via channel (periplasm) | Glycerol [cytosol] <-> Glycerol [periplasm] | several | - | none (spontaneous) | -
Glutathione export via ABC system (cytoplasm to periplasm) | ATP [cytosol] + Reduced glutathione [cytosol] + H2O [cytosol] -> ADP [cytosol] + Reduced glutathione [periplasm] + H+ [cytosol] + Phosphate [cytosol] | several | - | DNMBOK_03463 | -
H2O transport via diffusion (periplasm) | H2O [periplasm] <-> H2O [cytosol] | several | - | DNMBOK_02029 (can also be spontaneous) | -
Hydrogen transport diffusion (periplasm) | Hydrogen [periplasm] <-> Hydrogen [cytosol] | several | - | none (spontaneous) | -
L-histidine transport via ABC system (periplasm) | ATP [cytosol] + H2O [cytosol] + L-Histidine [periplasm] -> ADP [cytosol] + H+ [cytosol] + L-Histidine [cytosol] + Phosphate [cytosol] | several | 3.6.3.21 | DNMBOK_04694 | -
L-histidine reversible transport via proton symport (periplasm) | H+ [periplasm] + L-Histidine [periplasm] -> H+ [cytosol] + L-Histidine [cytosol] | several | - | DNMBOK_04752 | -
L-homoserineserine efflux via proton symport | H+ [periplasm] + L-Homoserine [cytosol] -> H+ [cytosol] + L-Homoserine [periplasm] | several | - | DNMBOK_03201 | -
L-idonate transport via proton symport, reversible (periplasm) | H+ [periplasm] + L-Idonate [periplasm] -> H+ [cytosol] + L-Idonate [cytosol] | several | 3.6.3 | DNMBOK_03741 | -
Indole transport via proton symport, irreversible (periplasm) | H+ [periplasm] + Indole [periplasm] -> H+ [cytosol] + Indole [cytosol] | several | - | DNMBOK_00429 or DNMBOK_03602 or (DNMBOK_00429 and DNMBOK_00430) | -
Na+/myo-inositol symporter (periplasm) | Myo-Inositol [periplasm] + Sodium [periplasm] -> Myo-Inositol [cytosol] + Sodium [cytosol] | several | - | DNMBOK_04765 | -
KDO(2)-lipid IV A transport via ABC system (periplasm) | ATP [cytosol] + H2O [cytosol] + KDO(2)-lipid IV(A) [cytosol] -> ADP [cytosol] + H+ [cytosol] + KDO(2)-lipid IV(A) [periplasm] + Phosphate [cytosol] | several | - | DNMBOK_04123 or DNMBOK_04700 | -
L-alanyl-D-glutamate transport in via proton symport (periplasm) | L-alanine-D-glutamate [periplasm] + H+ [periplasm] -> L-alanine-D-glutamate [cytosol] + H+ [cytosol] | several | - | DNMBOK_00937 | -
L-alanyl-L-glutamate transport in via proton symport (periplasm) | L-alanine-L-glutamate [periplasm] + H+ [periplasm] -> L-alanine-L-glutamate [cytosol] + H+ [cytosol] | several | - | DNMBOK_00937 | -
Lactose transport via proton aniport (periplasm) | H+ [periplasm] + Lactose [cytosol] -> H+ [cytosol] + Lactose [periplasm] | several | - | DNMBOK_03195 or DNMBOK_03320 | -
L-lysine transport via ABC system (periplasm) | ATP [cytosol] + H2O [cytosol] + L-Lysine [periplasm] -> ADP [cytosol] + H+ [cytosol] + L-Lysine [cytosol] + Phosphate [cytosol] | several | 3.6.3.21 | DNMBOK_01900 or DNMBOK_03760 or DNMBOK_04694 | -
L-Lyxose transport via proton symport (periplasm) | H+ [periplasm] + L-Lyxose [periplasm] -> H+ [cytosol] + L-Lyxose [cytosol] | several | - | DNMBOK_03682 | -
D-Malate transport via proton symport (2 H) (periplasm) | 2 H+ [periplasm] + D-Malate [periplasm] -> 2 H+ [cytosol] + D-Malate [cytosol] | several | - | DNMBOK_03889 | -
Maltohexaose transport via ABC system (periplasm) | ATP [cytosol] + H2O [cytosol] + Maltohexaose [periplasm] -> ADP [cytosol] + H+ [cytosol] + Maltohexaose [cytosol] + Phosphate [cytosol] | several | - | - | -
Malate transport via proton symport (2 H) (periplasm) | 2 H+ [periplasm] + L-Malate [periplasm] -> 2 H+ [cytosol] + L-Malate [cytosol] | several | - | DNMBOK_01038 or DNMBOK_03889 | -
Methanol reversible transport via diffusion (periplasm) | Methanol [periplasm] <-> Methanol [cytosol] | several | - | none (spontaneous) | -
D-methionine transport via ABC system (periplasm) | ATP [cytosol] + H2O [cytosol] + D-Methionine [periplasm] -> ADP [cytosol] + H+ [cytosol] + D-Methionine [cytosol] + Phosphate [cytosol] | several | - | DNMBOK_01900 or DNMBOK_05098 or (DNMBOK_03483 and DNMBOK_03485) or (DNMBOK_03484 and DNMBOK_03485) or (DNMBOK_03483 and DNMBOK_03484 and DNMBOK_03485) | -
L-methionine transport via ABC system (periplasm) | ATP [cytosol] + H2O [cytosol] + L-Methionine [periplasm] -> ADP [cytosol] + H+ [cytosol] + L-Methionine [cytosol] + Phosphate [cytosol] | several | - | DNMBOK_01900 or DNMBOK_05098 or (DNMBOK_03483 and DNMBOK_03485) or (DNMBOK_03484 and DNMBOK_03485) or (DNMBOK_03483 and DNMBOK_03484 and DNMBOK_03485) | -
Magnesium transport in via proton symport (periplasm) | H+ [periplasm] + Magnesium [periplasm] -> H+ [cytosol] + Magnesium [cytosol] | several | - | DNMBOK_02315 | -
Passive diffusion | M-Xylene [periplasm] <-> M-Xylene [cytosol] | several | - | - | -
NMN permease (periplasm) | NMN [periplasm] -> NMN [cytosol] | several | - | DNMBOK_01114 | -
Nitrate transport in via proton symport (periplasm) | H+ [periplasm] + Nitrate [periplasm] -> H+ [cytosol] + Nitrate [cytosol] | several | - | DNMBOK_04058 | -
Oxaloacetate transport via proton symport 2 H  periplasm | 2 H+ [periplasm] + Oxaloacetate [periplasm] -> 2 H+ [cytosol] + Oxaloacetate [cytosol] | several | - | DNMBOK_03889 | -
Ornithine transport via ABC system (periplasm) | ATP [cytosol] + H2O [cytosol] + Ornithine [periplasm] -> ADP [cytosol] + H+ [cytosol] + Ornithine [cytosol] + Phosphate [cytosol] | several | 3.6.3.21 | DNMBOK_03760 or DNMBOK_04694 | -
Orotate transport via proton symport (2 H) (periplasm) | 2 H+ [periplasm] + Orotate [periplasm] -> 2 H+ [cytosol] + Orotate [cytosol] | several | - | DNMBOK_01038 or DNMBOK_03889 | -
Phosphatidate transport via ABC system (n-C12:0, periplasm) | ATP [cytosol] + H2O [cytosol] + 1,2-didodecanoyl-sn-glycerol 3-phosphate [cytosol] -> ADP [cytosol] + H+ [cytosol] + 1,2-didodecanoyl-sn-glycerol 3-phosphate [periplasm] + Phosphate [cytosol] | several | - | DNMBOK_03128 or DNMBOK_04123 or DNMBOK_04700 | -